One subsystem of Path2Models BMID000000140613, a genome-scale metabolic model of Haemophilus parasuis serovar 5 (strain SH0165): 26 reactions and 44 genes.
The model assigns no subsystems; reactions are grouped by the KEGG pathway of their KEGG reaction, so a group may be only a fragment of its pathway. Arrows are two-way because the pipeline did not curate directions.

1. Succinate:CoA ligase (ADP-forming), EC 6.2.1.4, 6.2.1.5
   ADP + phosphate + succinyl-CoA(5-) <-> CoA + succinate(2-) + ATP  (intracellular)
   Genes: HAPS_0656 or HAPS_0657

2. Succinate:(acceptor) oxidoreductase, EC 1.3.5.1, 1.3.99.1
   H(+) + succinate(2-) + FAD <-> H(+) + FADH2 + fumarate(2-)  (intracellular)
   Genes: HAPS_0005 or HAPS_0006 or HAPS_0007 or HAPS_0008

3. (S)-malate hydro-lyase (fumarate-forming), EC 4.2.1.2
   H2O + fumarate(2-) <-> (S)-malate  (intracellular)
   Genes: HAPS_1602 or MetaCyc_GH24_1602_MONOMER

4. (S)-malate:NAD+ oxidoreductase, EC 1.1.1.299, 1.1.1.37, 1.1.1.38
   H(+) + NADH(2-) + oxaloacetate <-> NAD(+) + (S)-malate  (intracellular)
   Genes: HAPS_0981

5. succinyl-CoA:malate CoA-transferase, EC 2.8.3.-
   succinyl-CoA(5-) + (S)-malate <-> (S)-malyl-CoA + succinate(2-)  (intracellular)
   Genes: HAPS_0656 or HAPS_0657

6. (S)-3-Hydroxybutanoyl-CoA:NAD+ oxidoreductase, EC 1.1.1.157, 1.1.1.211, 1.1.1.35
   H(+) + NADH(2-) + acetoacetyl-CoA(4-) <-> (S)-3-hydroxybutanoyl-CoA(4-) + NAD(+)  (intracellular)
   Genes: HAPS_0676

7. (S)-3-Hydroxybutanoyl-CoA hydro-lyase, EC 4.2.1.-, 4.2.1.116, 4.2.1.17, 4.2.1.55
   H2O + crotonoyl-CoA(4-) <-> (S)-3-hydroxybutanoyl-CoA(4-)  (intracellular)
   Genes: HAPS_0676 or MetaCyc_GH24_909_MONOMER

8. 5-methyltetrahydrofolate:NAD+ oxidoreductase, EC 1.5.1.20
   H(+) + NADH(2-) + (6R)-5,10-methylenetetrahydrofolate <-> 5-methyltetrahydrofolate(2-) + NAD(+)  (intracellular)
   Genes: HAPS_2275 or MetaCyc_GH24_2275_MONOMER

9. isocitrate hydro-lyase (cis-aconitate-forming), EC 4.2.1.3
   H2O + cis-aconitate(3-) <-> isocitrate(3-)  (intracellular)
   Genes: HAPS_2277

10. Isocitrate:NADP+ oxidoreductase (decarboxylating), EC 1.1.1.42
   CO(2) + 2-oxoglutarate + NADPH <-> NADP(+) + isocitrate(3-)  (intracellular)
   Genes: HAPS_2276

11. 3-oxopropanoate:NADP+ oxidoreductase (CoA-malonylating), EC 1.2.1.-, 1.2.1.18, 1.2.1.75
   H(+) + malonyl-CoA(5-) + NADPH <-> CoA + 3-oxopropanoate + NADP(+)  (intracellular)
   Genes: HAPS_1541

12. 5,10-methylenetetrahydrofolate:NADP+ oxidoreductase, EC 1.5.1.5
   (6R)-5,10-methylenetetrahydrofolate + NADP(+) <-> (6R)-5,10-methenyltetrahydrofolate + NADPH  (intracellular)
   Genes: HAPS_1144 or MetaCyc_GH24_1144_MONOMER

13. 5,10-Methenyltetrahydrofolate 5-hydrolase (decyclizing), EC 3.5.4.9, 6.3.4.3
   H2O + (6R)-5,10-methenyltetrahydrofolate <-> H(+) + 10-formyltetrahydrofolate(2-)  (intracellular)
   Genes: HAPS_1144 or MetaCyc_GH24_1144_MONOMER

14. Formate:tetrahydrofolate ligase (ADP-forming), EC 3.5.4.9, 6.3.4.3
   ATP + formate + (6S)-5,6,7,8-tetrahydrofolate <-> 10-formyltetrahydrofolate(2-) + ADP + phosphate  (intracellular)
   Genes: HAPS_0034 or HAPS_1108

15. formate:NADP+ oxidoreductase, EC 1.2.1.2, 1.2.1.43
   formate + NADP(+) <-> CO(2) + NADPH  (intracellular)
   Genes: HAPS_0284 or HAPS_0285 or HAPS_0286 or HAPS_0287 or MetaCyc_GH24_287_MONOMER

16. phosphate:oxaloacetate carboxy-lyase (adding phosphate;phosphoenolpyruvate-forming), EC 4.1.1.31
   H(+) + oxaloacetate + phosphate <-> CO(2) + H2O + phosphoenolpyruvate  (intracellular)
   Genes: HAPS_0357 or HAPS_0717

17. pyruvate:ferredoxin 2-oxidoreductase (CoA-acetylating), EC 1.2.7.-, 1.2.7.1
   H(+) + CO(2) + reduced ferredoxin + acetyl-CoA(4-) <-> CoA + oxidized ferredoxin + pyruvate  (intracellular)
   Genes: HAPS_0155 or HAPS_0490 or HAPS_0491 or HAPS_0492

18. 2-oxoglutarate:ferredoxin oxidoreductase (decarboxylating), EC 1.2.7.3
   2 H(+) + CO(2) + 2 reduced ferredoxin + succinyl-CoA(5-) <-> CoA + 2 oxidized ferredoxin + 2-oxoglutarate  (intracellular)
   Genes: HAPS_0490 or HAPS_0653 or HAPS_0655

19. ATP:pyruvate,water phosphotransferase, EC 2.7.9.2
   H2O + pyruvate + ATP <-> 2 H(+) + AMP + phosphoenolpyruvate + phosphate  (intracellular)
   Genes: HAPS_2182

20. Pyruvate:carbon-dioxide ligase (ADP-forming), EC 6.4.1.1
   pyruvate + ATP + bicarbonate <-> H(+) + oxaloacetate + ADP + phosphate  (intracellular)

21. acetyl-CoA:oxaloacetate C-acetyltransferase [(pro-S)-carboxymethyl-forming, ADP-phosphorylating], EC 2.3.3.8, 4.1.3.6
   CoA + citrate + ATP <-> acetyl-CoA(4-) + oxaloacetate + ADP + phosphate  (intracellular)
   Genes: HAPS_2278

22. acetyl-CoA:phosphate acetyltransferase, EC 2.3.1.8
   CoA + acetyl phosphate(2-) <-> acetyl-CoA(4-) + phosphate  (intracellular)
   Genes: HAPS_0393 or MetaCyc_GH24_394_MONOMER

23. Acetyl-CoA:carbon-dioxide ligase (ADP-forming), EC 6.4.1.2
   H(+) + malonyl-CoA(5-) + ADP + phosphate <-> acetyl-CoA(4-) + ATP + bicarbonate  (intracellular)
   Genes: HAPS_0400 or HAPS_1285 or HAPS_1286 or HAPS_2088

24. citrate hydro-lyase (cis-aconitate-forming), EC 4.2.1.3, 4.2.1.4
   H2O + cis-aconitate(3-) <-> citrate  (intracellular)
   Genes: HAPS_2277 or MetaCyc_GH24_2277_MONOMER

25. 3-Hydroxypropionyl-CoA hydro-lyase, EC 4.2.1.116, 4.2.1.17
   H2O + acryloyl-CoA(4-) <-> 3-hydroxypropanoyl-CoA(4-)  (intracellular)
   Genes: HAPS_0676

26. ATP:acetate phosphotransferase, EC 2.7.2.1, 2.7.2.15
   acetyl phosphate(2-) + ADP <-> acetate + ATP  (intracellular)
   Genes: HAPS_0392 or MetaCyc_GH24_392_MONOMER

Genes: HAPS_0656, HAPS_0657, HAPS_1602, MetaCyc_GH24_1602_MONOMER, HAPS_2277, MetaCyc_GH24_2277_MONOMER, HAPS_0981, HAPS_0676, MetaCyc_GH24_909_MONOMER, HAPS_0393, MetaCyc_GH24_394_MONOMER, HAPS_0392, MetaCyc_GH24_392_MONOMER, HAPS_2276, HAPS_0357, HAPS_0717, HAPS_0400, HAPS_1285, HAPS_1286, HAPS_2088, HAPS_1541, HAPS_0005, HAPS_0006, HAPS_0007, HAPS_0008, HAPS_2275, MetaCyc_GH24_2275_MONOMER, HAPS_1144, MetaCyc_GH24_1144_MONOMER, HAPS_0034, HAPS_1108, HAPS_0155, HAPS_0490, HAPS_0491, HAPS_0492, HAPS_2278, HAPS_2182, HAPS_0653, HAPS_0655, HAPS_0284, HAPS_0285, HAPS_0286, HAPS_0287, MetaCyc_GH24_287_MONOMER

Subsystem: Carbon fixation pathways in prokaryotes